Metabolic pathways - Solitalea canadensis (part 4 of 7)
KEGG pathway scn01100
Organism: Solitalea canadensis (Prokaryotes > Bacteria > Bacteroidota > Solitalea)
Derived from the reference map by orthology, which does not show that the pathway is active here.

## Pyrimidine deoxyribonucleotide biosynthesis, UDP => dTTP (module M00938, partly present)
2) dUDP <=> dUTP. Reaction R02331 (Solca_4386), as in step 8 of module M00053.
3) dUTP <=> dUMP. dUTP + H2O <=> dUMP + Diphosphate (R02100, EC 3.6.1.23). Catalysed by dUTP diphosphatase: Solca_4340.
4) dUMP <=> dTMP. dUMP + 5,10-Methylenetetrahydrofolate <=> Dihydrofolate + dTMP (R02101, EC 2.1.1.45). Catalysed by thymidylate synthase: Solca_2292.
5) dTMP <=> dTDP. Reaction R02094. No gene is listed for this step.
6) dTDP <=> dTTP. ATP + dTDP <=> ADP + dTTP (R02093, EC 2.7.4.6). Catalysed by nucleoside-diphosphate kinase: Solca_4386.

## NAD biosynthesis, tryptophan => quinolinate => NAD (module M00912, partly present)
1) L-Tryptophan <=> L-Formylkynurenine. L-Tryptophan + Oxygen <=> L-Formylkynurenine (R00678, EC 1.13.11.11). Catalysed by tryptophan 2,3-dioxygenase: Solca_4075.
2) L-Formylkynurenine <=> L-Kynurenine. Reaction R01959. No gene is listed for this step.
3) L-Kynurenine <=> 3-Hydroxy-L-kynurenine. Reaction R01960. No gene is listed for this step.
4) 3-Hydroxy-L-kynurenine <=> 3-Hydroxyanthranilate. 3-Hydroxy-L-kynurenine + H2O <=> 3-Hydroxyanthranilate + L-Alanine (R02668, EC 3.7.1.3). Catalysed by kynureninase: Solca_1427.
5) 3-Hydroxyanthranilate <=> 2-Amino-3-carboxymuconate semialdehyde. Reaction R02665. No gene is listed for this step.
6) 2-Amino-3-carboxymuconate semialdehyde <=> Quinolinate. Quinolinate + H2O <=> 2-Amino-3-carboxymuconate semialdehyde (R04293). Non-enzymatic.
7) Quinolinate <=> Nicotinate D-ribonucleotide. Reaction R03348 (Solca_2455), as in step 3 of module M00115.
8) Nicotinate D-ribonucleotide <=> Deamino-NAD+. Reaction R03005 (Solca_3397, Solca_4117), as in step 4 of module M00115.
9) Deamino-NAD+ <=> NAD+. Reaction R00257 (Solca_3285), as in step 5 of module M00115.

## Methylcitrate cycle (module M00982, partly present)
1) Oxaloacetate + Propanoyl-CoA <=> 2-Methylcitrate. Reaction R00931. No gene is listed for this step.
2) 2-Methylcitrate <=> 2-Methyl-trans-aconitate. Reaction R11263. No gene is listed for this step.
3) 2-Methyl-trans-aconitate <=> (Z)-But-2-ene-1,2,3-tricarboxylate. Reaction R11264. No gene is listed for this step.
4) (Z)-But-2-ene-1,2,3-tricarboxylate <=> (2S,3R)-3-Hydroxybutane-1,2,3-tricarboxylate. (2S,3R)-3-Hydroxybutane-1,2,3-tricarboxylate <=> (Z)-But-2-ene-1,2,3-tricarboxylate + H2O (R04425, EC 4.2.1.99). Catalysed by aconitate hydratase A / 2-methylisocitrate dehydratase: Solca_2963.
5) (2S,3R)-3-Hydroxybutane-1,2,3-tricarboxylate <=> Succinate. (2S,3R)-3-Hydroxybutane-1,2,3-tricarboxylate <=> Pyruvate + Succinate (R00409, EC 4.1.3.30). Catalysed by isocitrate/methylisocitrate lyase: Solca_4440.
6) Succinate <=> Fumarate. Reaction R02164 (Solca_3763, Solca_3762, Solca_3764), as in step 8 of module M00009.
7) Fumarate <=> (S)-Malate. Reaction R01082 (Solca_4243), as in step 9 of module M00009.
8) (S)-Malate <=> Oxaloacetate. Reaction R00342 (Solca_0487), as in step 10 of module M00009.

## ADP-LDmanHep biosynthesis, sedoheptulose-7P => ADP-LDmanHep (module M00064, partly present)
1) Sedoheptulose 7-phosphate <=> D-glycero-beta-D-manno-Heptose 7-phosphate (R05645, EC 5.3.1.28). Catalysed by D-sedoheptulose 7-phosphate isomerase: Solca_4104.
2) D-glycero-beta-D-manno-Heptose 7-phosphate <=> D-glycero-beta-D-manno-Heptose 1,7-bisphosphate. ATP + D-glycero-beta-D-manno-Heptose 7-phosphate <=> ADP + D-glycero-beta-D-manno-Heptose 1,7-bisphosphate (R05646, EC 2.7.1.167). Catalysed by D-glycero-beta-D-manno-heptose-7-phosphate kinase: Solca_2092.
3) D-glycero-beta-D-manno-Heptose 1,7-bisphosphate <=> D-glycero-beta-D-manno-Heptose 1-phosphate. D-glycero-beta-D-manno-Heptose 1,7-bisphosphate + H2O <=> D-glycero-beta-D-manno-Heptose 1-phosphate + Orthophosphate (R05647, EC 3.1.3.82). Catalysed by D-glycero-D-manno-heptose 1,7-bisphosphate phosphatase: Solca_2245.
4) D-glycero-beta-D-manno-Heptose 1-phosphate <=> ADP-D-glycero-beta-D-manno-heptose. ATP + D-glycero-beta-D-manno-Heptose 1-phosphate <=> Diphosphate + ADP-D-glycero-beta-D-manno-heptose (R05644, EC 2.7.7.70). Catalysed by D-glycero-beta-D-manno-heptose 1-phosphate adenylyltransferase: Solca_3492.
5) ADP-D-glycero-beta-D-manno-heptose <=> ADP-L-glycero-beta-D-manno-heptose. Reaction R05176. No gene is listed for this step.

## Tyrosine degradation, tyrosine => homogentisate (module M00044, partly present)
1) L-Tyrosine <=> 3-(4-Hydroxyphenyl)pyruvate. L-Tyrosine + 2-Oxoglutarate <=> 3-(4-Hydroxyphenyl)pyruvate + L-Glutamate (R00734, EC 2.6.1.1, 2.6.1.9). Catalysed by aspartate aminotransferase: Solca_2091, Solca_2633, Solca_3443; histidinol-phosphate aminotransferase: Solca_0926.
2) 3-(4-Hydroxyphenyl)pyruvate <=> Homogentisate. 3-(4-Hydroxyphenyl)pyruvate + Oxygen <=> Homogentisate + CO2 (R02521, EC 1.13.11.27). Catalysed by 4-hydroxyphenylpyruvate dioxygenase: Solca_0363.
3) Homogentisate <=> 4-Maleylacetoacetate. Homogentisate + Oxygen <=> 4-Maleylacetoacetate (R02519, EC 1.13.11.5). Catalysed by homogentisate 1,2-dioxygenase: Solca_0364.
4) 4-Maleylacetoacetate <=> 4-Fumarylacetoacetate. Reaction R03181. No gene is listed for this step.
5) 4-Fumarylacetoacetate <=> Acetoacetate + Fumarate. Acetoacetate + Fumarate <=> 4-Fumarylacetoacetate + H2O (R01364, EC 3.7.1.2). Catalysed by fumarylacetoacetate (FAA) hydrolase: Solca_0365.

## Pantothenate biosynthesis, valine/L-aspartate => pantothenate (module M00119, partly present)
1) L-Valine <=> 3-Methyl-2-oxobutanoic acid. Reaction R01214 (Solca_1884, Solca_4074), as in step 5 of module M00019.
2) 3-Methyl-2-oxobutanoic acid <=> 2-Dehydropantoate. 5,10-Methylenetetrahydrofolate + 3-Methyl-2-oxobutanoic acid + H2O <=> Tetrahydrofolate + 2-Dehydropantoate (R01226, EC 2.1.2.11). Catalysed by 3-methyl-2-oxobutanoate hydroxymethyltransferase: Solca_0301.
3) 2-Dehydropantoate <=> (R)-Pantoate. Reaction R02472. No gene is listed for this step.
4) New starting compound: L-Aspartate <=> beta-Alanine. L-Aspartate <=> beta-Alanine + CO2 (R00489, EC 4.1.1.11). Catalysed by aspartate 1-decarboxylase: Solca_3494; tyrosine decarboxylase / aspartate 1-decarboxylase: Solca_0125.
5) (R)-Pantoate + beta-Alanine <=> Pantothenate. ATP + (R)-Pantoate + beta-Alanine <=> AMP + Diphosphate + Pantothenate (R02473, EC 6.3.2.1). Catalysed by pantoate--beta-alanine ligase: Solca_3500.

## Semi-phosphorylative Entner-Doudoroff pathway, gluconate => glycerate-3P (module M00308, partly present)
1) D-Gluconic acid <=> 2-Dehydro-3-deoxy-D-gluconate. Reaction R01538. No gene is listed for this step.
2) 2-Dehydro-3-deoxy-D-gluconate <=> 2-Dehydro-3-deoxy-6-phospho-D-gluconate. ATP + 2-Dehydro-3-deoxy-D-gluconate <=> ADP + 2-Dehydro-3-deoxy-6-phospho-D-gluconate (R01541, EC 2.7.1.45). Catalysed by 2-dehydro-3-deoxygluconokinase: Solca_2120.
3) 2-Dehydro-3-deoxy-6-phospho-D-gluconate <=> D-Glyceraldehyde 3-phosphate + Pyruvate (R05605, EC 4.1.2.14). Catalysed by 2-dehydro-3-deoxyphosphogluconate aldolase / (4S)-4-hydroxy-2-oxoglutarate aldolase: Solca_2119.
4) D-Glyceraldehyde 3-phosphate <=> 3-Phospho-D-glyceroyl phosphate. Reaction R01061 (Solca_0476, Solca_1306, Solca_2750), as in step 5 of module M00003.
5) 3-Phospho-D-glyceroyl phosphate <=> 3-Phospho-D-glycerate. Reaction R01512 (Solca_2749), as in step 4 of module M00003.

## Molybdenum cofactor biosynthesis, GTP => molybdenum cofactor (module M00880, partly present)
1) GTP <=> (8S)-3',8-Cyclo-7,8-dihydroguanosine 5'-triphosphate. GTP + S-Adenosyl-L-methionine + Reduced acceptor <=> (8S)-3',8-Cyclo-7,8-dihydroguanosine 5'-triphosphate + 5'-Deoxyadenosine + L-Methionine + Acceptor (R09394, EC 4.1.99.22). Catalysed by GTP 3',8-cyclase: Solca_2006.
2) (8S)-3',8-Cyclo-7,8-dihydroguanosine 5'-triphosphate <=> Precursor Z. (8S)-3',8-Cyclo-7,8-dihydroguanosine 5'-triphosphate + H2O <=> Precursor Z + Diphosphate (R11372, EC 4.6.1.17). Catalysed by cyclic pyranopterin monophosphate synthase: Solca_1984.
3) Precursor Z <=> Molybdopterin. Precursor Z + 2 Thiocarboxy-[sulfur-carrier protein] <=> Molybdopterin + 2 Sulfur-carrier protein (R09395, EC 2.8.1.12). Catalysed by molybdopterin synthase catalytic subunit: Solca_1994.
4) Molybdopterin <=> Adenylated molybdopterin. Reaction R09726. No gene is listed for this step.
5) Adenylated molybdopterin <=> Molybdoenzyme molybdenum cofactor. Adenylated molybdopterin + Molybdate <=> Molybdoenzyme molybdenum cofactor + AMP + H2O (R09735, EC 2.10.1.1). Catalysed by molybdopterin molybdotransferase: Solca_1993.

## UDP-MurNAc biosynthesis, Fru-6P => UDP-MurNAc (module M00995, partly present)
1) D-Fructose 6-phosphate <=> D-Glucosamine 6-phosphate. L-Glutamine + D-Fructose 6-phosphate <=> L-Glutamate + D-Glucosamine 6-phosphate (R00768, EC 2.6.1.16). Catalysed by glutamine---fructose-6-phosphate transaminase (isomerizing): Solca_1900.
2) D-Glucosamine 6-phosphate <=> alpha-D-Glucosamine 1-phosphate. Reaction R02060. No gene is listed for this step.
3) alpha-D-Glucosamine 1-phosphate <=> N-Acetyl-alpha-D-glucosamine 1-phosphate. Reaction R05332. No gene is listed for this step.
4) N-Acetyl-alpha-D-glucosamine 1-phosphate <=> UDP-N-acetyl-alpha-D-glucosamine. Reaction R00416. No gene is listed for this step.
5) UDP-N-acetyl-alpha-D-glucosamine <=> UDP-N-acetyl-3-(1-carboxyvinyl)-D-glucosamine. Phosphoenolpyruvate + UDP-N-acetyl-alpha-D-glucosamine <=> UDP-N-acetyl-3-(1-carboxyvinyl)-D-glucosamine + Orthophosphate (R00660, EC 2.5.1.7). Catalysed by UDP-N-acetylglucosamine 1-carboxyvinyltransferase: Solca_1162.
6) UDP-N-acetyl-3-(1-carboxyvinyl)-D-glucosamine <=> UDP-N-acetylmuramate. UDP-N-acetylmuramate + NAD+ <=> UDP-N-acetyl-3-(1-carboxyvinyl)-D-glucosamine + NADH + H+ (R03191, EC 1.3.1.98). Catalysed by UDP-N-acetylmuramate dehydrogenase: Solca_3094. Alternatively: UDP-N-acetylmuramate + NADP+ <=> UDP-N-acetyl-3-(1-carboxyvinyl)-D-glucosamine + NADPH + H+ (R03192, EC 1.3.1.98). Catalysed by UDP-N-acetylmuramate dehydrogenase: Solca_3094.

## Phenylalanine biosynthesis, chorismate => phenylpyruvate => phenylalanine (module M00024, partly present)
1) Chorismate <=> Prephenate (R01715, EC 5.4.99.5). Catalysed by chorismate mutase: Solca_2600.
2) Prephenate <=> Phenylpyruvate. Prephenate <=> Phenylpyruvate + H2O + CO2 (R01373, EC 4.2.1.51). Catalysed by prephenate dehydratase: Solca_2599.
3) Phenylpyruvate <=> L-Phenylalanine. L-Phenylalanine + 2-Oxoglutarate <=> Phenylpyruvate + L-Glutamate (R00694, EC 2.6.1.1, 2.6.1.9). Catalysed by aspartate aminotransferase: Solca_2091, Solca_2633, Solca_3443; histidinol-phosphate aminotransferase: Solca_0926.

## Coenzyme M biosynthesis (module M00358, partly present)
1) Phosphoenolpyruvate <=> (2R)-O-Phospho-3-sulfolactate. (2R)-O-Phospho-3-sulfolactate <=> Sulfite + Phosphoenolpyruvate (R07476, EC 4.4.1.19). Catalysed by phosphosulfolactate synthase: Solca_4247.
2) (2R)-O-Phospho-3-sulfolactate <=> (2R)-3-Sulfolactate. (2R)-O-Phospho-3-sulfolactate + H2O <=> (2R)-3-Sulfolactate + Orthophosphate (R05789, EC 3.1.3.71). Catalysed by 2-phosphosulfolactate phosphatase: Solca_3220.
3) (2R)-3-Sulfolactate <=> 3-Sulfopyruvate. (2R)-3-Sulfolactate + NAD+ <=> 3-Sulfopyruvate + NADH + H+ (R07136, EC 1.1.1.37). Catalysed by malate dehydrogenase: Solca_0487.
4) 3-Sulfopyruvate <=> Sulfoacetaldehyde. Reaction R05774. No gene is listed for this step.
5) Sulfoacetaldehyde <=> Coenzyme M. Reaction R09153. No gene is listed for this step.

## Polyamine biosynthesis, arginine => agmatine => putrescine => spermidine (module M00133, partly present)
1) L-Arginine <=> Agmatine. L-Arginine <=> Agmatine + CO2 (R00566, EC 4.1.1.19). Catalysed by arginine decarboxylase: Solca_2067.
2) Agmatine <=> Putrescine. Reaction R01157. No gene is listed for this step.
3) New starting compound: S-Adenosyl-L-methionine <=> S-Adenosylmethioninamine. S-Adenosyl-L-methionine + H+ <=> S-Adenosylmethioninamine + CO2 (R00178, EC 4.1.1.50). Catalysed by S-adenosylmethionine decarboxylase: Solca_2400.
4) S-Adenosylmethioninamine + Putrescine <=> Spermidine. S-Adenosylmethioninamine + Putrescine <=> 5'-Methylthioadenosine + Spermidine (R01920, EC 2.5.1.16). Catalysed by spermidine synthase: Solca_2405.

## Isoleucine biosynthesis, pyruvate => 2-oxobutanoate (module M00535, partly present)
1) Pyruvate <=> (R)-2-Methylmalate. Reaction R07399. No gene is listed for this step.
2) (R)-2-Methylmalate <=> 2-Methylmaleate. (R)-2-Methylmalate <=> 2-Methylmaleate + H2O (R03896, EC 4.2.1.35). Catalysed by 3-isopropylmalate/(R)-2-methylmalate dehydratase large subunit: Solca_4144; 3-isopropylmalate/(R)-2-methylmalate dehydratase small subunit: Solca_4145.
3) 2-Methylmaleate <=> D-erythro-3-Methylmalate. 2-Methylmaleate + H2O <=> D-erythro-3-Methylmalate (R03898, EC 4.2.1.35). Catalysed by 3-isopropylmalate/(R)-2-methylmalate dehydratase large subunit: Solca_4144; 3-isopropylmalate/(R)-2-methylmalate dehydratase small subunit: Solca_4145.
4) D-erythro-3-Methylmalate <=> 2-Oxobutanoate. 2-Oxobutanoate + CO2 + NADH + H+ <=> D-erythro-3-Methylmalate + NAD+ (R00994, EC 1.1.1.85). Catalysed by 3-isopropylmalate dehydrogenase: Solca_4146.

## Galactose degradation, Leloir pathway, galactose => alpha-D-glucose-1P (module M00632, partly present)
1) D-Galactose <=> alpha-D-Galactose (R10619, EC 5.1.3.3). Catalysed by aldose 1-epimerase: Solca_4152.
2) alpha-D-Galactose <=> alpha-D-Galactose 1-phosphate. ATP + alpha-D-Galactose <=> ADP + alpha-D-Galactose 1-phosphate (R01092, EC 2.7.1.6). Catalysed by galactokinase: Solca_4151.
3) alpha-D-Galactose 1-phosphate + UDP-glucose <=> UDP-alpha-D-galactose + D-Glucose 1-phosphate. Reaction R00955. No gene is listed for this step.
4) UDP-alpha-D-galactose <=> UDP-glucose. UDP-glucose <=> UDP-alpha-D-galactose (R00291, EC 5.1.3.2). Catalysed by UDP-glucose 4-epimerase: Solca_4479.

## Assimilatory nitrate reduction, nitrate => ammonia (module M00531, partly present)
1) Nitrate <=> Nitrite. Nitrite + H2O + 2 Oxidized ferredoxin <=> Nitrate + 2 Reduced ferredoxin (R00791, EC 1.7.7.2). Catalysed by ferredoxin-nitrate reductase: Solca_1987. Alternatively: Reaction R00798 (Solca_2001), as in step 1 of module M00529.
2) Nitrite <=> Ammonia. Ammonia + 3 NAD+ + 2 H2O <=> Nitrite + 3 NADH + 3 H+ (R00787, EC 1.7.1.15). Catalysed by nitrite reductase (NADH) large subunit: Solca_1991; nitrite reductase (NADH) small subunit: Solca_1990.

## Glycogen biosynthesis, glucose-1P => glycogen/starch (module M00854, partly present)
1) D-Glucose 1-phosphate <=> UDP-glucose. Reaction R00289. No gene is listed for this step.
2) UDP-glucose <=> Amylose. UDP-glucose + Amylose <=> UDP + Amylose (R00292, EC 2.4.1.11). Catalysed by glycogen synthase: Solca_1153.
3) From the substrate of step 1: D-Glucose 1-phosphate <=> ADP-glucose. Reaction R00948. No gene is listed for this step.
4) ADP-glucose <=> Amylose. ADP-glucose + Amylose <=> ADP + Amylose (R02421, EC 2.4.1.21). Catalysed by starch synthase: Solca_3501.
5) Amylose <=> Starch (R02110, EC 2.4.1.18). Catalysed by 1,4-alpha-glucan branching enzyme: Solca_0452.

## Guanine ribonucleotide degradation, GMP => Urate (module M00959, partly present)
1) GMP <=> Guanosine. GMP + H2O <=> Guanosine + Orthophosphate (R01227, EC 3.1.3.5). Catalysed by 5'-nucleotidase: Solca_2666; 5'/3'-nucleotidase: Solca_1692, Solca_2871.
2) Guanosine <=> Guanine. Guanosine + Orthophosphate <=> Guanine + alpha-D-Ribose 1-phosphate (R02147, EC 2.4.2.1). Catalysed by purine-nucleoside phosphorylase: Solca_2972.
3) Guanine <=> Xanthine. Guanine + H2O <=> Xanthine + Ammonia (R01676, EC 3.5.4.3). Catalysed by guanine deaminase: Solca_3234.
4) Xanthine <=> Urate. Reaction R02103 or R02107. No gene is listed for this step.

## Serine biosynthesis, glycerate-3P => serine (module M00020, partly present)
1) 3-Phospho-D-glycerate <=> 3-Phosphonooxypyruvate. 3-Phospho-D-glycerate + NAD+ <=> 3-Phosphonooxypyruvate + NADH + H+ (R01513, EC 1.1.1.95). Catalysed by D-3-phosphoglycerate dehydrogenase / 2-oxoglutarate reductase: Solca_1812, Solca_3129, Solca_3231, Solca_4043.
2) 3-Phosphonooxypyruvate <=> O-Phospho-L-serine. O-Phospho-L-serine + 2-Oxoglutarate <=> 3-Phosphonooxypyruvate + L-Glutamate (R04173, EC 2.6.1.52). Catalysed by phosphoserine aminotransferase: Solca_1811.
3) O-Phospho-L-serine <=> L-Serine. Reaction R00582. No gene is listed for this step.

## GABA biosynthesis, eukaryotes, putrescine => GABA (module M00135, partly present)
1) Putrescine <=> N-Acetylputrescine. Reaction R01156. No gene is listed for this step.
2) N-Acetylputrescine <=> N4-Acetylaminobutanal. N-Acetylputrescine + H2O + Oxygen <=> N4-Acetylaminobutanal + Ammonia + Hydrogen peroxide (R04025, EC 1.4.3.4). Catalysed by monoamine oxidase: Solca_3939.
3) N4-Acetylaminobutanal <=> 4-Acetamidobutanoate. N4-Acetylaminobutanal + NAD+ + H2O <=> 4-Acetamidobutanoate + NADH + H+ (R05050, EC 1.2.1.3). Catalysed by aldehyde dehydrogenase (NAD+): Solca_0540.
4) 4-Acetamidobutanoate <=> 4-Aminobutanoate. Reaction R01987. No gene is listed for this step.

## Propanoyl-CoA metabolism, propanoyl-CoA => succinyl-CoA (module M00741, partly present)
1) Propanoyl-CoA <=> (S)-Methylmalonyl-CoA. Reaction R01859. No gene is listed for this step.
2) (S)-Methylmalonyl-CoA <=> (R)-Methylmalonyl-CoA. (R)-Methylmalonyl-CoA <=> (S)-Methylmalonyl-CoA (R02765, EC 5.1.99.1). Catalysed by methylmalonyl-CoA/ethylmalonyl-CoA epimerase: Solca_0781, Solca_3069.
3) (R)-Methylmalonyl-CoA <=> Succinyl-CoA (R00833, EC 5.4.99.2). Catalysed by methylmalonyl-CoA mutase: Solca_3076, Solca_3077; methylmalonyl-CoA mutase, N-terminal domain: Solca_4490; methylmalonyl-CoA mutase, C-terminal domain: Solca_4180.

## GDP-DDmanHep biosynthesis, sedoheptulose-7P => GDP-DDmanHep (module M01028, partly present)
1) Sedoheptulose 7-phosphate <=> D-glycero-alpha-D-manno-Heptose 7-phosphate (R09769, EC 5.3.1.28). Catalysed by D-sedoheptulose 7-phosphate isomerase: Solca_4104.
2) D-glycero-alpha-D-manno-Heptose 7-phosphate <=> D-glycero-alpha-D-manno-Heptose 1,7-bisphosphate. Reaction R09770. No gene is listed for this step.
3) D-glycero-alpha-D-manno-Heptose 1,7-bisphosphate <=> D-glycero-alpha-D-manno-Heptose 1-phosphate. D-glycero-alpha-D-manno-Heptose 1,7-bisphosphate + H2O <=> D-glycero-alpha-D-manno-Heptose 1-phosphate + Orthophosphate (R09771, EC 3.1.3.83). Catalysed by D-glycero-D-manno-heptose 1,7-bisphosphate phosphatase: Solca_2245.
4) D-glycero-alpha-D-manno-Heptose 1-phosphate <=> GDP-D-glycero-alpha-D-manno-heptose. Reaction R09772. No gene is listed for this step.

## UDP-GalNAcA biosynthesis, UDP-GlcNAc => UDP-GalNAcA (module M01036, partly present)
1) UDP-N-acetyl-alpha-D-glucosamine <=> UDP-N-acetyl-2-amino-2-deoxy-D-glucuronate. UDP-N-acetyl-alpha-D-glucosamine + 2 NAD+ + H2O <=> UDP-N-acetyl-2-amino-2-deoxy-D-glucuronate + 2 NADH + 2 H+ (R00421, EC 1.1.1.136). Catalysed by UDP-N-acetyl-D-glucosamine/UDP-N-acetyl-D-galactosamine dehydrogenase: Solca_4312, Solca_4331.
2) UDP-N-acetyl-2-amino-2-deoxy-D-glucuronate <=> UDP-N-acetyl-D-galactosaminuronic acid. Reaction R08706. No gene is listed for this step.
3) From the substrate of step 1: UDP-N-acetyl-alpha-D-glucosamine <=> UDP-N-acetyl-D-galactosamine. Reaction R00418. No gene is listed for this step.
4) UDP-N-acetyl-D-galactosamine <=> UDP-N-acetyl-D-galactosaminuronic acid. UDP-N-acetyl-D-galactosamine + 2 NAD+ + H2O <=> UDP-N-acetyl-D-galactosaminuronic acid + 2 NADH + 2 H+ (R06894, EC 1.1.1.-). Catalysed by UDP-N-acetyl-D-glucosamine/UDP-N-acetyl-D-galactosamine dehydrogenase: Solca_4312, Solca_4331.

## Further reactions
- (S)-3-Hydroxyhexadecanoyl-CoA <=> 3-Oxopalmitoyl-CoA. (S)-3-Hydroxyhexadecanoyl-CoA + NAD+ <=> 3-Oxopalmitoyl-CoA + NADH + H+ (R04737, EC 1.1.1.35). Catalysed by 3-hydroxyacyl-CoA dehydrogenase: Solca_3143.
- 3-Oxopalmitoyl-CoA <=> Tetradecanoyl-CoA + Acetyl-CoA. Tetradecanoyl-CoA + Acetyl-CoA <=> CoA + 3-Oxopalmitoyl-CoA (R03991, EC 2.3.1.16). Catalysed by acetyl-CoA acyltransferase: Solca_3141.
- (S)-3-Hydroxytetradecanoyl-CoA <=> 3-Oxotetradecanoyl-CoA. (S)-3-Hydroxytetradecanoyl-CoA + NAD+ <=> 3-Oxotetradecanoyl-CoA + NADH (R04739, EC 1.1.1.35). Catalysed by 3-hydroxyacyl-CoA dehydrogenase: Solca_3143.
- 3-Oxotetradecanoyl-CoA <=> Lauroyl-CoA + Acetyl-CoA. Lauroyl-CoA + Acetyl-CoA <=> CoA + 3-Oxotetradecanoyl-CoA (R03858, EC 2.3.1.16). Catalysed by acetyl-CoA acyltransferase: Solca_3141.
- (S)-3-Hydroxydodecanoyl-CoA <=> 3-Oxododecanoyl-CoA. (S)-3-Hydroxydodecanoyl-CoA + NAD+ <=> 3-Oxododecanoyl-CoA + NADH + H+ (R04741, EC 1.1.1.35). Catalysed by 3-hydroxyacyl-CoA dehydrogenase: Solca_3143.
- 3-Oxododecanoyl-CoA <=> Decanoyl-CoA + Acetyl-CoA. Decanoyl-CoA + Acetyl-CoA <=> CoA + 3-Oxododecanoyl-CoA (R04742, EC 2.3.1.16). Catalysed by acetyl-CoA acyltransferase: Solca_3141.
- (S)-Hydroxydecanoyl-CoA <=> 3-Oxodecanoyl-CoA. (S)-Hydroxydecanoyl-CoA + NAD+ <=> 3-Oxodecanoyl-CoA + NADH + H+ (R04743, EC 1.1.1.35). Catalysed by 3-hydroxyacyl-CoA dehydrogenase: Solca_3143.
- 3-Oxodecanoyl-CoA <=> Octanoyl-CoA + Acetyl-CoA. Octanoyl-CoA + Acetyl-CoA <=> CoA + 3-Oxodecanoyl-CoA (R03778, EC 2.3.1.16). Catalysed by acetyl-CoA acyltransferase: Solca_3141.
- (S)-3-Hydroxyoctanoyl-CoA <=> 3-Oxooctanoyl-CoA. (S)-3-Hydroxyoctanoyl-CoA + NAD+ <=> 3-Oxooctanoyl-CoA + NADH + H+ (R04745, EC 1.1.1.35). Catalysed by 3-hydroxyacyl-CoA dehydrogenase: Solca_3143.
- 3-Oxooctanoyl-CoA <=> Hexanoyl-CoA + Acetyl-CoA. Hexanoyl-CoA + Acetyl-CoA <=> CoA + 3-Oxooctanoyl-CoA (R04747, EC 2.3.1.16). Catalysed by acetyl-CoA acyltransferase: Solca_3141.
- (S)-Hydroxyhexanoyl-CoA <=> 3-Oxohexanoyl-CoA. (S)-Hydroxyhexanoyl-CoA + NAD+ <=> 3-Oxohexanoyl-CoA + NADH + H+ (R04748, EC 1.1.1.35). Catalysed by 3-hydroxyacyl-CoA dehydrogenase: Solca_3143.
- 3-Oxohexanoyl-CoA <=> Butanoyl-CoA + Acetyl-CoA. Acetyl-CoA + Butanoyl-CoA <=> CoA + 3-Oxohexanoyl-CoA (R01177, EC 2.3.1.16, 2.3.1.9). Catalysed by acetyl-CoA C-acetyltransferase: Solca_1451; acetyl-CoA acyltransferase: Solca_3141.
- Crotonoyl-CoA <=> (S)-3-Hydroxybutanoyl-CoA. (S)-3-Hydroxybutanoyl-CoA <=> Crotonoyl-CoA + H2O (R03026, EC 4.2.1.150). Catalysed by short-chain-enoyl-CoA hydratase: Solca_4179.
- (S)-3-Hydroxybutanoyl-CoA <=> Acetoacetyl-CoA. (S)-3-Hydroxybutanoyl-CoA + NAD+ <=> Acetoacetyl-CoA + NADH + H+ (R01975, EC 1.1.1.35). Catalysed by 3-hydroxyacyl-CoA dehydrogenase: Solca_3143.
- Acetoacetyl-CoA <=> Acetyl-CoA. 2 Acetyl-CoA <=> CoA + Acetoacetyl-CoA (R00238, EC 2.3.1.16, 2.3.1.9). Catalysed by acetyl-CoA C-acetyltransferase: Solca_1451; acetyl-CoA acyltransferase: Solca_3141.
- 3-Oxopropanoate <=> 3-Hydroxypropanoate. 3-Hydroxypropanoate + NADP+ <=> 3-Oxopropanoate + NADPH + H+ (R09289, EC 1.1.1.-). Catalysed by 3-hydroxy acid dehydrogenase / malonic semialdehyde reductase: Solca_0555.
- 3-Oxo-OPC8-CoA <=> OPC6-CoA. OPC6-CoA + Acetyl-CoA <=> CoA + 3-Oxo-OPC8-CoA (R07891, EC 2.3.1.16). Catalysed by acetyl-CoA acyltransferase: Solca_3141.
- 3-Oxo-OPC6-CoA <=> OPC4-CoA. OPC4-CoA + Acetyl-CoA <=> CoA + 3-Oxo-OPC6-CoA (R07895, EC 2.3.1.16). Catalysed by acetyl-CoA acyltransferase: Solca_3141.
- 3-Oxo-OPC4-CoA <=> (+)-7-Isojasmonic acid CoA. (+)-7-Isojasmonic acid CoA + Acetyl-CoA <=> CoA + 3-Oxo-OPC4-CoA (R07899, EC 2.3.1.16). Catalysed by acetyl-CoA acyltransferase: Solca_3141.
- (2S)-Ethylmalonyl-CoA <=> (2R)-Ethylmalonyl-CoA (R09979, EC 5.1.99.1). Catalysed by methylmalonyl-CoA/ethylmalonyl-CoA epimerase: Solca_0781, Solca_3069.
- 2-Oxoglutarate <=> L-Glutamate. L-Glutamate + NADP+ + H2O <=> 2-Oxoglutarate + Ammonia + NADPH + H+ (R00248, EC 1.4.1.13, 1.4.1.3). Catalysed by glutamate dehydrogenase (NAD(P)+): Solca_0892, Solca_3901; glutamate synthase (NADPH) small chain: Solca_1373.
- D-Erythrose 4-phosphate + Glycerone phosphate <=> Sedoheptulose 1,7-bisphosphate. Sedoheptulose 1,7-bisphosphate <=> Glycerone phosphate + D-Erythrose 4-phosphate (R01829, EC 4.1.2.13). Catalysed by fructose-bisphosphate aldolase, class II: Solca_2325; fructose-bisphosphate aldolase, class I: Solca_2311.
- Uroporphyrinogen III <=> Precorrin 2. 2 S-Adenosyl-L-methionine + Uroporphyrinogen III <=> 2 S-Adenosyl-L-homocysteine + Precorrin 2 (R03194, EC 2.1.1.107). Catalysed by uroporphyrin-III C-methyltransferase: Solca_1992, Solca_2280.
- trans-Anhydromevalonate 5-phosphate <=> Isopentenyl phosphate. trans-Anhydromevalonate 5-phosphate <=> Isopentenyl phosphate + CO2 (R12895, EC 4.1.1.126). Catalysed by flavin prenyltransferase: Solca_1714.
- 5-Oxopentanoate <=> Glutarate. 5-Oxopentanoate + NAD+ + H2O <=> Glutarate + NADH + H+ (R02401, EC 1.2.1.20). Catalysed by succinate-semialdehyde dehydrogenase / glutarate-semialdehyde dehydrogenase: Solca_1736.
- Glutaryl-CoA <=> Crotonoyl-CoA. Glutaryl-CoA + Electron-transferring flavoprotein <=> Crotonoyl-CoA + Reduced electron-transferring flavoprotein + CO2 (R02488, EC 1.3.8.6). Catalysed by glutaryl-CoA dehydrogenase: Solca_1750.
- 1,4-Dihydroxy-2-naphthoyl-CoA <=> 1,4-Dihydroxy-2-naphthoate. 1,4-Dihydroxy-2-naphthoyl-CoA + H2O <=> 1,4-Dihydroxy-2-naphthoate + CoA (R07262, EC 3.1.2.28). Catalysed by 1,4-dihydroxy-2-naphthoyl-CoA hydrolase: Solca_4184.
- L-2-Aminoadipate 6-semialdehyde <=> L-2-Aminoadipate (R13037). Catalysed by L-aminoadipate-semialdehyde dehydrogenase: Solca_0982, Solca_4225.
- Uridine <=> alpha-D-Ribose 1-phosphate. Uridine + Orthophosphate <=> Uracil + alpha-D-Ribose 1-phosphate (R01876, EC 2.4.2.3). Catalysed by uridine phosphorylase: Solca_1858.
- Demethylmenaquinol <=> Menaquinol. Demethylmenaquinol + S-Adenosyl-L-methionine <=> Menaquinol + S-Adenosyl-L-homocysteine (R09736, EC 2.1.1.163). Catalysed by demethylmenaquinone methyltransferase / 2-methoxy-6-polyprenyl-1,4-benzoquinol methylase: Solca_0553.
- 4-Hydroxybenzoate + all-trans-Polyprenyl diphosphate <=> 4-Hydroxy-3-polyprenylbenzoate. all-trans-Polyprenyl diphosphate + 4-Hydroxybenzoate <=> 4-Hydroxy-3-polyprenylbenzoate + Diphosphate (R05000, EC 2.5.1.39). Catalysed by 4-hydroxybenzoate polyprenyltransferase: Solca_0551.
- 4-Hydroxy-3-polyprenylbenzoate <=> 2-Polyprenylphenol. 2-Polyprenylphenol + CO2 <=> 4-Hydroxy-3-polyprenylbenzoate (R04985, EC 4.1.1.98). Catalysed by 4-hydroxy-3-polyprenylbenzoate decarboxylase: Solca_2012; flavin prenyltransferase: Solca_1714.
- 2-Methoxy-6-all-trans-polyprenyl-1,4-benzoquinol <=> 5-Methoxy-2-methyl-3-(all-trans-polyprenyl)benzene-1,4-diol. S-Adenosyl-L-methionine + 2-Methoxy-6-all-trans-polyprenyl-1,4-benzoquinol <=> S-Adenosyl-L-homocysteine + 5-Methoxy-2-methyl-3-(all-trans-polyprenyl)benzene-1,4-diol (R09737, EC 2.1.1.201). Catalysed by demethylmenaquinone methyltransferase / 2-methoxy-6-polyprenyl-1,4-benzoquinol methylase: Solca_0553.
- D-Xylulose <=> D-Xylulose 5-phosphate. ATP + D-Xylulose <=> ADP + D-Xylulose 5-phosphate (R01639, EC 2.7.1.17). Catalysed by xylulokinase: Solca_1608.
- Cob(II)yrinate a,c diamide <=> Adenosyl cobyrinate a,c diamide. 2 ATP + 2 Cob(II)yrinate a,c diamide + [Reduced NADPH---hemoprotein reductase] <=> 2 Triphosphate + 2 Adenosyl cobyrinate a,c diamide + [Oxidized NADPH---hemoprotein reductase] (R12184, EC 2.5.1.17). Catalysed by cob(I)alamin adenosyltransferase: Solca_2097.
- Phenylacetyl-CoA <=> 2-(1,2-Epoxy-1,2-dihydrophenyl)acetyl-CoA. Phenylacetyl-CoA + Oxygen + NADPH + H+ <=> 2-(1,2-Epoxy-1,2-dihydrophenyl)acetyl-CoA + H2O + NADP+ (R09838, EC 1.14.13.149). Catalysed by ring-1,2-phenylacetyl-CoA epoxidase subunit PaaE: Solca_1065.
- (3S)-3-Hydroxyadipyl-CoA <=> 3-Oxoadipyl-CoA. (3S)-3-Hydroxyadipyl-CoA + NAD+ <=> 3-Oxoadipyl-CoA + NADH + H+ (R06941, EC 1.1.1.157). Catalysed by 3-hydroxybutyryl-CoA dehydrogenase: Solca_1376.
- 3-Oxoadipyl-CoA <=> Succinyl-CoA. Succinyl-CoA + Acetyl-CoA <=> CoA + 3-Oxoadipyl-CoA (R00829, EC 2.3.1.16). Catalysed by acetyl-CoA acyltransferase: Solca_3141.
- Coproporphyrin III <=> Fe-coproporphyrin III. Fe-coproporphyrin III + 2 H+ <=> Coproporphyrin III + Fe2+ (R11329, EC 4.99.1.9). Catalysed by protoporphyrin/coproporphyrin ferrochelatase: Solca_4475.
- L-Leucine <=> 4-Methyl-2-oxopentanoate. L-Leucine + 2-Oxoglutarate <=> 4-Methyl-2-oxopentanoate + L-Glutamate (R01090, EC 2.6.1.42). Catalysed by branched-chain amino acid aminotransferase: Solca_1884, Solca_4074.
- 4-Methyl-2-oxopentanoate + Thiamin diphosphate <=> 3-Methyl-1-hydroxybutyl-ThPP + CO2 (R07601, EC 1.2.4.4). Catalysed by 2-oxoisovalerate dehydrogenase E1 component: Solca_3238.
- 3-Methyl-1-hydroxybutyl-ThPP + Enzyme N6-(lipoyl)lysine <=> [Dihydrolipoyllysine-residue (2-methylpropanoyl)transferase] S-(3-methylbutanoyl)dihydrolipoyllysine + Thiamin diphosphate (R07602, EC 1.2.4.4). Catalysed by 2-oxoisovalerate dehydrogenase E1 component: Solca_3238.
- 3-Methylcrotonyl-CoA <=> 3-Methylglutaconyl-CoA. ATP + 3-Methylcrotonyl-CoA + HCO3- <=> ADP + Orthophosphate + 3-Methylglutaconyl-CoA (R04138, EC 6.4.1.4). Catalysed by 3-methylcrotonyl-CoA carboxylase beta subunit: Solca_1195.
- (S)-3-Hydroxy-3-methylglutaryl-CoA <=> Acetoacetate. (S)-3-Hydroxy-3-methylglutaryl-CoA <=> Acetyl-CoA + Acetoacetate (R01360, EC 4.1.3.4). Catalysed by hydroxymethylglutaryl-CoA lyase: Solca_2299.
- Oxaloacetate <=> L-Aspartate. L-Aspartate + 2-Oxoglutarate <=> Oxaloacetate + L-Glutamate (R00355, EC 2.6.1.1). Catalysed by aspartate aminotransferase: Solca_2091, Solca_2633, Solca_3443.
- Anthraniloyl-CoA <=> 2-Methylquinolin-4-ol. Anthraniloyl-CoA + 2 Malonyl-CoA <=> 2-Methylquinolin-4-ol + 3 CO2 + 3 CoA (R12049, EC 2.3.1.-). Catalysed by acyl carrier protein: Solca_3404.
- Indoleglycerol phosphate <=> Indole. Indoleglycerol phosphate <=> Indole + D-Glyceraldehyde 3-phosphate (R02340, EC 4.2.1.20). Catalysed by tryptophan synthase alpha chain: Solca_1274; tryptophan synthase beta chain: Solca_1273.
- Acetate <=> Acetyl-CoA. ATP + Acetate + CoA <=> AMP + Diphosphate + Acetyl-CoA (R00235, EC 6.2.1.1). Catalysed by acetyl-CoA synthetase: Solca_2874.
- L-Gulonate <=> L-Gulono-1,4-lactone. L-Gulono-1,4-lactone + H2O <=> L-Gulonate (R02933, EC 3.1.1.17). Catalysed by gluconolactonase: Solca_0241.
